Starch and sucrose metabolism in an organism or community that the file does not name
Subsystem of SRR9275445.asm1 (Gibbons-Lab/2021_microbiome_course_data), a genome-scale metabolic model of an organism or community that the file does not name. It holds 13 reactions and 13 genes.
The model file names no subsystems; reactions are grouped by the subsystem or pathway that their identifiers have in BiGG, VMH, KEGG or MetaCyc, so a group may be only a fragment of its pathway.

reaction | equation | compartment | EC | gene rule | PMID
BGLA: Beta-glucosidase | Cellobiose + H2O <-> 2 D-Glucose | cytosol | 3.2.1.21, 3.2.1.74 | k141_18_5 or k141_52_2 | -
MAL6PG: Maltose 6  phosphate glucosidase | H2O + Maltose 6'-phosphate <-> D-Glucose 6-phosphate + D-Glucose | cytosol | 3.2.1.122 | - | -
FFSD_2 | H2O + Sucrose 6-phosphate -> Beta-D-fructose + D-Glucose 6-phosphate | cytosol | - | k141_16_71 | -
GLCS3_1: Glycogen synthase  ADPGlc   4 units | 4 ADPglucose -> 4 ADP + Glycogen 4 units linear glucan + 4 H+ | cytosol | - | - | -
GLBRAN3: 1 4 alpha glucan branching enzyme  glyg4n   bglyg4n | Glycogen 4 units linear glucan -> Branching glycogen 4 units | cytosol | - | k141_67_4 | -
GLCP4: Glycogen phosphorylase  4 units | Branching glycogen 4 units + 4 Phosphate -> 4 D-Glucose 1-phosphate | cytosol | - | k141_4_2 | -
GLDBRAN3: Glycogen debranching enzyme  bglyg4n   glyg4n | Branching glycogen 4 units -> Glycogen 4 units linear glucan | cytosol | - | k141_48_26 | -
GLCP3: Glycogen phosphorylase  4 units | Glycogen 4 units linear glucan + 4 Phosphate -> 4 D-Glucose 1-phosphate | cytosol | - | k141_4_2 | -
ISOAML: Isoamylase | Branching glycogen 4 units + H2O -> Maltotetraose | cytosol | - | k141_48_26 | -
MAK: RXN-12960 | ATP + Maltose <-> ADP + H+ + Alpha-maltose 1-phosphate | cytosol | - | k141_58_11 | -
MALTT: Maltosyltransferase  4 units specific | 2 Alpha-maltose 1-phosphate -> Glycogen 4 units linear glucan + 2 Phosphate | cytosol | - | k141_63_32 | -
MALT: Alpha glucosidase | H2O + Maltose -> 2 D-Glucose | cytosol | 3.2.1.20 | k141_14_19 or k141_14_21 or k141_16_23 or k141_62_27 | -
PEPA: MNXR86162 | Maltose + Phosphate -> H2O + Maltose 6'-phosphate | cytosol | - | k141_17_7 | -

Genes: k141_18_5, k141_52_2, k141_16_71, k141_67_4, k141_4_2, k141_48_26, k141_58_11, k141_14_19, k141_14_21, k141_16_23, k141_62_27, k141_63_32, k141_17_7